Pyrimidine metabolism in Thermodesulfobacterium sp. (strain OPB45)
Subsystem of Path2Models BMID000000141016, a genome-scale metabolic model of Thermodesulfobacterium sp. (strain OPB45). It holds 42 reactions and 35 genes.
The model assigns no subsystems; reactions are grouped by the KEGG pathway of their KEGG reaction, so a group may be only a fragment of its pathway. Arrows are two-way because the pipeline did not curate directions.

1. ATP:UMP phosphotransferase (MNXR56029_i), EC 2.7.4.14, 2.7.4.22, 2.7.4.25, 2.7.4.4
   UDP + ADP <-> ATP + UMP(2-)  (intracellular)
   Genes: TOPB45_1017 or TOPB45_1382

2. UMP:diphosphate phospho-alpha-D-ribosyltransferase (MNXR56037_i), EC 2.4.2.9
   uracil + 5-phosphoribosyl diphosphate <-> diphosphate(3-) + UMP(2-)  (intracellular)
   Genes: TOPB45_0285

3. Orotidine-5'-phosphate:diphosphate phospho-alpha-D-ribosyl-transferase (MNXR55810_i), EC 2.4.2.10
   orotate + 5-phosphoribosyl diphosphate <-> diphosphate(3-) + orotidine 5'-phosphate(3-)  (intracellular)
   Genes: TOPB45_0524

4. orotidine-5'-phosphate carboxy-lyase (UMP-forming) (MNXR3967_i), EC 4.1.1.23
   H(+) + orotidine 5'-phosphate(3-) <-> CO(2) + UMP(2-)  (intracellular)
   Genes: TOPB45_1197

5. Uridine 5'-monophosphate phosphohydrolase (MNXR3875_i), EC 3.1.3.1, 3.1.3.2, 3.1.3.25, 3.1.3.31, 3.1.3.5, 3.1.4.16
   H2O + UMP(2-) <-> uridine + phosphate  (intracellular)
   Genes: TOPB45_0530

6. Uridine triphosphate pyrophosphohydrolase (MNXR3903_i), EC 3.1.3.31, 3.1.4.1, 3.6.1.19, 3.6.1.23, 3.6.1.8, 3.6.1.9
   H(+) + diphosphate(3-) + UMP(2-) <-> UTP (3-) + H2O  (intracellular)
   Genes: TOPB45_1149

7. UTP:RNA uridylyltransferase (MNXR59158_i), EC 2.7.7.48, 2.7.7.52, 2.7.7.6
   diphosphate(3-) + A 3'-phosphopolynucleotide <-> UTP (3-) + A 3'-phosphopolynucleotide  (intracellular)
   Genes: TOPB45_0038 or TOPB45_0163 or TOPB45_0164 or TOPB45_0781

8. polyribonucleotide:phosphate uridylyltransferase (MNXR59153_i), EC 2.7.7.8
   UDP + A 3'-phosphopolynucleotide <-> A 3'-phosphopolynucleotide + phosphate  (intracellular)
   Genes: TOPB45_1161

9. CTP:RNA cytidylyltransferase (DNA-directed) (MNXR59157_i), EC 2.7.7.48, 2.7.7.6
   A 3'-phosphopolynucleotide + CTP(3-) <-> diphosphate(3-) + A 3'-phosphopolynucleotide  (intracellular)
   Genes: TOPB45_0038 or TOPB45_0163 or TOPB45_0164 or TOPB45_0781

10. polyribonucleotide:phosphate cytidylyltransferase (MNXR59155_i), EC 2.7.7.8
   CDP + A 3'-phosphopolynucleotide <-> A 3'-phosphopolynucleotide + phosphate  (intracellular)
   Genes: TOPB45_1161

11. Deoxycytidine triphosphate:DNA deoxynucleotidyltransferase (DNA-directed) (MNXR14584_i), EC 2.7.7.7
   diphosphate(3-) + DNA <-> dCTP(3-) + DNA  (intracellular)
   Genes: TOPB45_0433 or TOPB45_0793 or TOPB45_0845 or TOPB45_0992 or TOPB45_1043 or TOPB45_1485

12. 2'-Deoxyuridine 5'-triphosphate:oxydized-thioredoxin 2'-oxidoreductase (MNXR4649_i), EC 1.17.4.2
   thioredoxin + CTP(3-) <-> thioredoxin disulfide + H2O + dCTP(3-)  (intracellular)
   Genes: TOPB45_0704

13. ATP:dCDP phosphotransferase (MNXR55764_i), EC 2.7.4.6
   H(+) + ATP + dCDP <-> dCTP(3-) + ADP  (intracellular)
   Genes: TOPB45_1011

14. 2'-Deoxyuridine 5'-diphosphate:oxidized-thioredoxin 2'-oxidoreductase (MNXR55892_i), EC 1.17.4.1
   thioredoxin + UDP <-> thioredoxin disulfide + H2O + dUDP  (intracellular)
   Genes: TOPB45_0985

15. ATP:dUDP phosphotransferase (MNXR55763_i), EC 2.7.4.6
   H(+) + ATP + dUDP <-> dUTP(3-) + ADP  (intracellular)
   Genes: TOPB45_1011

16. 2'-Deoxyuridine 5'-triphosphate:oxydized-thioredoxin 2'-oxidoreductase (MNXR4651_i), EC 1.17.4.2
   thioredoxin disulfide + H2O + dUTP(3-) <-> UTP (3-) + thioredoxin  (intracellular)
   Genes: TOPB45_0704

17. NADPH:oxidized-thioredoxin oxidoreductase (MNXR5117_i), EC 1.6.4.5, 1.8.1.9
   H(+) + thioredoxin disulfide + NADPH <-> thioredoxin + NADP(+)  (intracellular)
   Genes: TOPB45_0392 or TOPB45_1610 or TOPB45_1617

18. 2'-Deoxycytidine diphosphate:oxidized-thioredoxin 2'-oxidoreductase (MNXR55890_i), EC 1.17.4.1
   thioredoxin + CDP <-> thioredoxin disulfide + H2O + dCDP  (intracellular)
   Genes: TOPB45_0985

19. ATP:dCMP phosphotransferase (MNXR55188_i), EC 2.7.4.14, 2.7.4.25, 2.7.4.-
   dCDP + ADP <-> dCMP(2-) + ATP  (intracellular)
   Genes: TOPB45_1382

20. 2'-Deoxycytidine 5'-monophosphate phosphohydrolase (MNXR3876_i), EC 3.1.3.-, 3.1.3.5
   H2O + dCMP(2-) <-> 2'-deoxycytidine + phosphate  (intracellular)
   Genes: TOPB45_0530

21. dCMP aminohydrolase (MNXR1461_i), EC 3.5.4.12, 3.5.4.14
   H(+) + H2O + dCMP(2-) <-> NH4(+) + dUMP  (intracellular)
   Genes: TOPB45_0742

22. dUTP nucleotidohydrolase (MNXR1816_i), EC 3.6.1.19, 3.6.1.23
   H2O + dUTP(3-) <-> H(+) + diphosphate(3-) + dUMP  (intracellular)
   Genes: TOPB45_1520 or TOPB45_1149

23. ATP:dUMP phosphotransferase (MNXR56041_i), EC 2.7.4.14, 2.7.4.22, 2.7.4.25, 2.7.4.4, 2.7.4.9, 2.7.4.-
   dUDP + ADP <-> dUMP + ATP  (intracellular)
   Genes: TOPB45_0197

24. 5,10-Methylenetetrahydrofolate:dUMP C-methyltransferase (MNXR5095_i), EC 2.1.1.45
   (6R)-5,10-methylenetetrahydrofolate + dUMP <-> dTMP + dihydrofolate(2-)  (intracellular)
   Genes: TOPB45_0290

25. ATP:dTMP phosphotransferase (MNXR55303_i), EC 2.7.4.12, 2.7.4.9
   dTDP + ADP <-> dTMP + ATP  (intracellular)
   Genes: TOPB45_0197

26. Thymidylate 5'-phosphohydrolase (MNXR3878_i), EC 3.1.3.35, 3.1.3.5
   H2O + dTMP <-> thymidine + phosphate  (intracellular)
   Genes: TOPB45_0530

27. deoxythymidine triphosphate:DNA deoxynucleotidyltransferase (DNA-directed) (MNXR14585_i), EC 2.7.7.7
   diphosphate(3-) + DNA <-> dTTP(3-) + DNA  (intracellular)
   Genes: TOPB45_0433 or TOPB45_0793 or TOPB45_0845 or TOPB45_0992 or TOPB45_1043 or TOPB45_1485

28. ATP:dTDP phosphotransferase (MNXR55761_i), EC 2.7.4.6
   H(+) + dTDP + ATP <-> dTTP(3-) + ADP  (intracellular)
   Genes: TOPB45_1011

29. UTP:ammonia ligase (ADP-forming) (MNXR1317_i), EC 6.3.4.2
   2 H(+) + CTP(3-) + ADP + phosphate <-> UTP (3-) + NH4(+) + ATP  (intracellular)
   Genes: TOPB45_1589

30. ATP:UDP phosphotransferase (MNXR55759_i), EC 2.7.4.6
   H(+) + UDP + ATP <-> UTP (3-) + ADP  (intracellular)
   Genes: TOPB45_1011

31. UTP:L-glutamine amido-ligase (ADP-forming) (MNXR32700_i), EC 6.3.4.2
   2 H(+) + CTP(3-) + ADP + L-glutamate + phosphate <-> UTP (3-) + H2O + ATP + L-glutamine zwitterion  (intracellular)
   Genes: TOPB45_1589

32. hydrogen-carbonate:L-glutamine amido-ligase (ADP-forming, carbamate-phosphorylating) (MNXR33037_i), EC 6.3.5.5
   H2O + 2 ATP + L-glutamine zwitterion + bicarbonate <-> 2 H(+) + carbamoyl phosphate(2-) + 2 ADP + L-glutamate + phosphate  (intracellular)
   Genes: TOPB45_0533 or TOPB45_1276

33. carbamoyl-phosphate:L-aspartate carbamoyltransferase (MNXR856_i), EC 2.1.3.2
   H(+) + N-carbamoyl-L-aspartate(2-) + phosphate <-> carbamoyl phosphate(2-) + L-aspartate(1-)  (intracellular)
   Genes: TOPB45_0261

34. dCDP nucleotidohydrolase (MNXR55753_i), EC 3.6.1.12, 3.6.1.15, 3.6.1.19, 3.6.1.6, 3.6.1.9
   H2O + dCDP <-> H(+) + dCMP(2-) + phosphate  (intracellular)
   Genes: TOPB45_1382

35. (S)-dihydroorotate:fumarate oxidoreductase (MNXR9364_i), EC 1.3.98.1
   orotate + succinate(2-) <-> (S)-dihydroorotate + fumarate(2-)  (intracellular)
   Genes: TOPB45_0956

36. (S)-dihydroorotate amidohydrolase (MNXR1576_i), EC 3.5.2.3
   H2O + (S)-dihydroorotate <-> H(+) + N-carbamoyl-L-aspartate(2-)  (intracellular)
   Genes: TOPB45_0262

37. (S)-dihydroorotate:quinone oxidoreductase (MNXR59294_i), EC 1.3.5.2
   orotate + a quinol <-> a quinone + (S)-dihydroorotate  (intracellular)
   Genes: TOPB45_0956

38. (S)-dihydroorotate:NAD+ oxidoreductase (MNXR5700_i), EC 1.3.1.14, 1.3.3.2, 1.3.99.11
   H(+) + NADH(2-) + orotate <-> (S)-dihydroorotate + NAD(+)  (intracellular)
   Genes: TOPB45_0956

39. ATP:CDP phosphotransferase (MNXR55760_i), EC 2.7.4.3, 2.7.4.6
   H(+) + CDP + ATP <-> CTP(3-) + ADP  (intracellular)
   Genes: TOPB45_1011

40. ATP:CMP phosphotransferase (MNXR55182_i), EC 2.7.4.14, 2.7.4.25, 2.7.4.3
   CDP + ADP <-> ATP + CMP  (intracellular)
   Genes: TOPB45_1382

41. Cytidine-5'-monophosphate phosphohydrolase (MNXR3877_i), EC 3.1.3.1, 3.1.3.2, 3.1.3.5
   H2O + CMP <-> cytidine + phosphate  (intracellular)
   Genes: TOPB45_0530

42. deoxyuridine:orthophosphate 2-deoxy-D-ribosyltransferase (MNXR1813_i), EC 2.4.2.1, 2.4.2.2, 2.4.2.23, 2.4.2.4
   2'-deoxyuridine + phosphate <-> uracil + 2-deoxy-alpha-D-ribose 1-phosphate(2-)  (intracellular)
   Genes: TOPB45_1162

Genes: TOPB45_0985, TOPB45_1017, TOPB45_1382, TOPB45_0533, TOPB45_1276, TOPB45_0261, TOPB45_0262, TOPB45_0956, TOPB45_0524, TOPB45_1161, TOPB45_0038, TOPB45_0163, TOPB45_0164, TOPB45_0781, TOPB45_1011, TOPB45_1589, TOPB45_0285, TOPB45_0530, TOPB45_0392, TOPB45_1610, TOPB45_1617, TOPB45_0704, TOPB45_0433, TOPB45_0793, TOPB45_0845, TOPB45_0992, TOPB45_1043, TOPB45_1485, TOPB45_0742, TOPB45_1520, TOPB45_1149, TOPB45_0197, TOPB45_1162, TOPB45_0290, TOPB45_1197